Primary bile acid biosynthesis in Clostridiales bacterium UBA7273 / Firmicutes bacterium CAG:240 (metagenomic species pangenome msp_0106)
Subsystem of Gut microbiome atlas model msp_0106, a genome-scale metabolic model of Clostridiales bacterium UBA7273 / Firmicutes bacterium CAG:240 (metagenomic species pangenome msp_0106). It holds 8 reactions.
The model file names no subsystems; reactions are grouped by the subsystem or pathway that their identifiers have in BiGG, VMH, KEGG or MetaCyc, so a group may be only a fragment of its pathway.

- H2O + Taurocholate ⇌ Taurine + Cholate in the cytosol. Taurocholate amidohydrolase (EC 3.5.1.24), no gene assigned.
- H2O + Taurochenodeoxycholate ⇌ Taurine + Chenodiol in the cytosol. chenodeoxycholoyltaurine amidohydrolase (EC 3.5.1.24, 3.5.1.74), no gene assigned.
- H2O + Glycochenodeoxycholate ⇌ Glycine + Chenodiol in the cytosol. Glycochenodeoxycholate amidohydrolase (EC 3.5.1.24), no gene assigned.
- H2O + Glycocholate ⇌ Glycine + Cholate in the cytosol. Glycocholate amidohydrolase (EC 3.5.1.24), no gene assigned.
- NADH + H+ + 7alpha-Hydroxy-5beta-cholestan-3-one → NAD + 5beta-Cholestane-3alpha,7alpha-diol in the cytosol. 3alpha,7alpha-Dihydroxy-5beta-cholestane:NAD+ oxidoreductase (EC 1.1.1.50, 1.1.1.53), no gene assigned.
- NADPH + H+ + 7alpha-Hydroxy-5beta-cholestan-3-one → NADP + 5beta-Cholestane-3alpha,7alpha-diol in the cytosol. 3alpha,7alpha-Dihydroxy-5beta-cholestane:NADP+ oxidoreductase (EC 1.1.1.50, 1.1.1.53), no gene assigned.
- NADH + H+ + 7alpha,12alpha-Dihydroxy-5beta-cholestan-3-one → NAD + 3alpha,7alpha,12alpha-Trihydroxycoprostane in the cytosol. 3alpha,7alpha,12alpha-Trihydroxy-5beta-cholestane:NAD+ (EC 1.1.1.50, 1.1.1.53), no gene assigned.
- NADPH + H+ + 7alpha,12alpha-Dihydroxy-5beta-cholestan-3-one → NADP + 3alpha,7alpha,12alpha-Trihydroxycoprostane in the cytosol. 3alpha,7alpha,12alpha-Trihydroxy-5beta-cholestane:NADP+ (EC 1.1.1.50, 1.1.1.53), no gene assigned.